Path2Models BMID000000142234: Thiamine metabolism
Organism: Mannheimia haemolytica M42548
9 reactions and 6 genes.
The model assigns no subsystems; reactions are grouped by the KEGG pathway of their KEGG reaction, so a group may be only a fragment of its pathway. Arrows are two-way because the pipeline did not curate directions.

- L-cysteine zwitterion + [Enzyme]-cysteine ⇌ L-alanine zwitterion + [Enzyme]-S-sulfanylcysteine in the intracellular. L-cysteine:[ThiI] sulfurtransferase (EC 2.8.1.7), encoded by MHH_c15630. KEGG R07460.
- [Enzyme]-S-sulfanylcysteine + C15813 ⇌ C15814 in the intracellular. R07461, encoded by MHH_c25470. KEGG R07461.
- H(+) + ADP + 4-methyl-5-(2-phosphonatooxyethyl)thiazole(2-) ⇌ ATP + 5-(2-hydroxyethyl)-4-methylthiazole in the intracellular. ATP:4-methyl-5-(2-hydroxyethyl)-thiazole 2-phosphotransferase (EC 2.7.1.50), encoded by MHH_c11050. KEGG R04448.
- 2-Methyl-4-amino-5-hydroxymethylpyrimidine diphosphate + ADP ⇌ ATP + 4-amino-2-methyl-5-phosphonatomethylpyrimidine(2-) in the intracellular. ATP:4-amino-2-methyl-5-phosphomethylpyrimidine phosphotransferase (EC 2.7.4.7), encoded by MHH_c11030. KEGG R04509.
- H(+) + ADP + 4-amino-2-methyl-5-phosphonatomethylpyrimidine(2-) ⇌ ATP + 4-amino-5-hydroxymethyl-2-methylpyrimidine in the intracellular. ATP:4-amino-5-hydroxymethyl-2-methylpyrimidine 5-phosphotransferase (EC 2.7.1.49), encoded by MHH_c11030. KEGG R03471.
- H(+) + 2-Methyl-4-amino-5-hydroxymethylpyrimidine diphosphate + 4-methyl-5-(2-phosphonatooxyethyl)thiazole(2-) ⇌ diphosphate(3-) + thiamine(1+) monophosphate(2-) in the intracellular. 2-methyl-4-amino-5-hydroxymethylpyrimidine-diphosphate:4-methyl-5-(2-phosphoethyl)-thiazole 2-methyl-4-aminopyridine-5-methenyltransferase (EC 2.5.1.3), encoded by MHH_c11030. KEGG R03223.
- ATP + thiamine(1+) monophosphate(2-) ⇌ ADP + Thiamine diphosphate in the intracellular. ATP:thiamin-phosphate phosphotransferase (EC 2.7.4.16), encoded by MHH_c27240. KEGG R00617.
- H2O + Thiamine diphosphate ⇌ H(+) + thiamine(1+) monophosphate(2-) + phosphate in the intracellular. Thiamin diphosphate phosphohydrolase (EC 3.6.1.15), encoded by MHH_c27240. KEGG R00615.
- H(+) + pyruvate + D-glyceraldehyde 3-phosphate ⇌ CO(2) + 1-deoxy-D-xylulose 5-phosphate(2-) in the intracellular. 1-Deoxy-D-xylulose-5-phosphate pyruvate-lyase (carboxylating) (EC 2.2.1.7), encoded by MHH_c28420. KEGG R05636.